One subsystem of GCA_010120595.1 (dienerlab/2026_strain_course), a genome-scale metabolic model of an organism or community that the file does not name: 38 reactions and 7 genes.

- H2O + NAD -> 2 H+ + AMP + Nicotinamide ribonucleotide in the cytosol. NAD+ phosphohydrolase (EC 3.6.1.23, 3.6.1.9), encoded by CP038020_1_197.
- ATP + 2'-Deoxy-5-hydroxymethylcytidine-5'-diphosphate <-> ADP + 2'-Deoxy-5-hydroxymethylcytidine-5'-triphosphate in the cytosol. ATP:2'-deoxy-5-hydroxymethylcytidine-5'-diphosphate phosphotransferase (EC 2.7.4.6), encoded by CP038020_1_1501.
- ADP + 2'-Deoxy-5-hydroxymethylcytidine-5'-diphosphate <-> H+ + ATP + 5-Hydroxymethyldeoxycytidylate in the cytosol. ATP:5-hydroxymethyldeoxycytidylate phosphotransferase (EC 2.7.4.12, 2.7.4.13, 2.7.4.9), encoded by CP038020_1_968.
- ATP + UDP <-> ADP + UTP in the cytosol. ATP:UDP phosphotransferase (EC 2.7.4.6), encoded by CP038020_1_1501.
- H2O + UTP -> PPi + 2 H+ + UMP in the cytosol. Uridine triphosphate pyrophosphohydrolase (EC 3.6.1.23, 3.6.1.9), encoded by CP038020_1_197.
- H+ + UTP + Formate -> H2O + CO2 + dUTP in the cytosol. Anaerobic Uridine desoxribonucleotide-triphosphate reductase (EC 1.1.98.6), encoded by CP038020_1_347.
- H2O + dUTP -> PPi + 2 H+ + dUMP in the cytosol. dUTP nucleotidohydrolase (EC 3.6.1.23, 3.6.1.9), encoded by CP038020_1_197.
- H+ + ATP + dUMP <-> ADP + dUDP in the cytosol. ATP:dUMP phosphotransferase (EC 2.7.4.12, 2.7.4.13, 2.7.4.9), encoded by CP038020_1_968.
- ATP + dUDP <-> ADP + dUTP in the cytosol. ATP:dUDP phosphotransferase (EC 2.7.4.6), encoded by CP038020_1_1501.
- 5-10-Methylenetetrahydrofolate + dUMP -> Dihydrofolate + dTMP in the cytosol. 5,10-Methylenetetrahydrofolate:dUMP C-methyltransferase (EC 2.1.1.45), encoded by CP038020_1_1101.
- H+ + ATP + dTMP <-> ADP + dTDP in the cytosol. ATP:dTMP phosphotransferase (EC 2.7.4.12, 2.7.4.13, 2.7.4.9), encoded by CP038020_1_968.
- ATP + dTDP <-> ADP + TTP in the cytosol. ATP:dTDP phosphotransferase (EC 2.7.4.6), encoded by CP038020_1_1501.
- 5-10-Methylenetetrahydrofolate + dUMP + FMNH2 <-> H+ + FMN + Tetrahydrofolate + dTMP in the cytosol. TMDSf (EC 2.1.1.45), encoded by CP038020_1_1101.
- H2O + FAD -> 2 H+ + AMP + FMN in the cytosol. FAD nucleotidohydrolase (EC 3.6.1.23, 3.6.1.9), encoded by CP038020_1_197.
- H2O + UDP-glucose -> 2 H+ + UMP + Glucose-1-phosphate in the cytosol. UDP-glucose glucophosphohydrolase (EC 3.6.1.23, 3.6.1.9), encoded by CP038020_1_197.
- ATP + GDP <-> ADP + GTP in the cytosol. ATP:GDP phosphotransferase (EC 2.7.4.6), encoded by CP038020_1_1501.
- ATP + NDP <-> ADP + NTP in the cytosol. ATP:nucleoside-diphosphate phosphotransferase (EC 2.7.4.6), encoded by CP038020_1_1501.
- H2O + GTP -> PPi + 2 H+ + GMP in the cytosol. GTP diphosphohydrolase (diphosphate-forming) (EC 3.6.1.23, 3.6.1.9), encoded by CP038020_1_197.
- H2O + 3-phosphoadenylylsulfate -> 2 H+ + Adenosine 3-5-bisphosphate + Sulfate in the cytosol. 3'-phosphoadenylyl-sulfate sulfohydrolase (EC 3.6.1.23, 3.6.1.9), encoded by CP038020_1_197.
- ATP + CDP <-> ADP + CTP in the cytosol. ATP:CDP phosphotransferase (EC 2.7.4.6), encoded by CP038020_1_1501.
- H+ + Formate + CTP -> H2O + CO2 + dCTP in the cytosol. Anaerobic Cytosine desoxribonucleotide-triphosphate reductase (EC 1.1.98.6), encoded by CP038020_1_347.
- ATP + dCDP <-> ADP + dCTP in the cytosol. ATP:dCDP phosphotransferase (EC 2.7.4.6), encoded by CP038020_1_1501.
- ATP + IDP <-> ADP + ITP in the cytosol. ATP:IDP phosphotransferase (EC 2.7.4.6), encoded by CP038020_1_1501.
- H2O + ITP -> PPi + 2 H+ + IMP in the cytosol. Inosine 5'-triphosphate pyrophosphohydrolase (EC 3.6.1.23, 3.6.1.9), encoded by CP038020_1_197.
- ATP + dADP <-> ADP + dATP in the cytosol. ATP:dADP phosphotransferase (EC 2.7.4.6), encoded by CP038020_1_1501.
- H2O + XTP -> PPi + 2 H+ + XMP in the cytosol. XTP pyrophosphohydrolase (EC 3.6.1.23, 3.6.1.9), encoded by CP038020_1_197.
- H2O + Deamido-NAD -> 2 H+ + AMP + Nicotinate ribonucleotide in the cytosol. Deamino-NAD+ nucleotidohydrolase (EC 3.6.1.23, 3.6.1.9), encoded by CP038020_1_197.
- H2O + Dephospho-CoA -> 2 H+ + AMP + Phosphopantetheine in the cytosol. Dephospho-CoA nucleotidohydrolase (EC 3.6.1.23, 3.6.1.9), encoded by CP038020_1_197.
- ATP + dIDP <-> ADP + dITP in the cytosol. ATP:dIDP phosphotransferase (EC 2.7.4.6), encoded by CP038020_1_1501.
- H2O + dITP -> PPi + 2 H+ + dIMP in the cytosol. 2'-Deoxyinosine-5'-triphosphate pyrophosphohydrolase (EC 3.6.1.23, 3.6.1.9), encoded by CP038020_1_197.
- H2O + Dinucleotide -> 2 Mononucleotide in the cytosol. Dinucleotide nucleotidohydrolase (EC 3.6.1.23, 3.6.1.9), encoded by CP038020_1_197.
- ATP + Deoxynucleoside phosphate <-> ADP + Deoxynucleoside diphosphate in the cytosol. ATP:deoxynucleoside-phosphate phosphotransferase (EC 2.7.4.25, 2.7.4.14, 2.7.4.13), encoded by CP038020_1_1668 or CP038020_1_968.
- H2O + 6-Thioinosine-5'-triphosphate -> PPi + H+ + 6-Thioinosine 5'-monophosphate in the cytosol. inosine triphosphate pyrophosphatase (EC 3.6.1.23, 3.6.1.9), encoded by CP038020_1_197.
- H+ + ATP + Formate -> H2O + CO2 + dATP in the cytosol. Anaerobic Adenosine desoxribonucleotide-triphosphate reductase (EC 1.1.98.6), encoded by CP038020_1_347.
- H+ + Formate + GTP -> H2O + CO2 + dGTP in the cytosol. Anaerobic Guanine desoxribonucleotide-triphosphate reductase (EC 1.1.98.6), encoded by CP038020_1_347.
- H2O + dGTP -> PPi + 2 H+ + dGMP in the cytosol. 2'-Deoxyguanosine 5'-triphosphate diphosphohydrolase (EC 3.6.1.23, 3.6.1.9), encoded by CP038020_1_197.
- H+ + ATP + dGMP <-> ADP + dGDP in the cytosol. ATP:(d)GMP phosphotransferase (EC 2.7.4.12, 2.7.4.13, 2.7.4.9), encoded by CP038020_1_1995 or CP038020_1_968.
- ATP + dGDP <-> ADP + dGTP in the cytosol. ATP:dGDP phosphotransferase (EC 2.7.4.6), encoded by CP038020_1_1501.

Subsystem: pyrimidine deoxyribonucleotides de novo biosynthesis II